One subsystem of Bifidobacterium longum infantis ATCC 15697 (SysBioengLab/iLR578), a genome-scale metabolic model of Bifidobacterium longum subsp. infantis: 5 reactions and 5 genes.

- 2-Amino-3-oxo-4-phosphonooxybutyrate + proton -> 3-Amino-2-oxopropyl phosphate + carbon dioxide in the cytosol. 4-hydroxythreonine-4-phosphate dehydrogenase (EC 1.1.1.262), no gene assigned.
- D-Erythrose 4-phosphate + Water + Nicotinamide adenine dinucleotide <-> 4-Phospho-D-erythronate + 2 proton + Nicotinamide adenine dinucleotide - reduced in the cytosol. Erythrose 4-phosphate dehydrogenase (EC 1.2.1.72), encoded by Blon_0900.
- Glyceraldehyde 3-phosphate + L-glutamine + D-ribulose 5-phosphate(2-) -> L-glutamate(1-) + 3 Water + proton + hydrogenphosphate + Pyridoxal 5-phosphate in the cytosol. Pyridoxine biosynthesis glutamine amidotransferase (EC 2.4.2.-), encoded by Blon_1993 and Blon_1994.
- L-glutamate(1-) + 2-Oxo-3-hydroxy-4-phosphobutanoate <-> 2-Oxoglutarate + O-Phospho-4-hydroxy-L-threonine in the cytosol. O-Phospho-4-hydroxy-L-threonine:2-oxoglutarate aminotransferase (EC 2.6.1.52), encoded by Blon_2148.
- Water + O-Phospho-4-hydroxy-L-threonine -> 4-Hydroxy-L-threonine + hydrogenphosphate in the cytosol. 4-Hydroxy-L-threonine synthase (EC 4.2.3.1), encoded by Blon_1848.

Subsystem: Vitamin B6 metabolism